bin_19 (msysbio/microbetag): Transport, extracellular
Organism: an organism or community that the file does not name
36 reactions and 21 genes.
The model file names no subsystems; reactions are grouped by the subsystem or pathway that their identifiers have in BiGG, VMH, KEGG or MetaCyc, so a group may be only a fragment of its pathway.

1. Acetaldehyde reversible transport
   Acetaldehyde [extracellular space] ⇌ Acetaldehyde [cytosol]
   Genes: none (spontaneous)

2. N-acetyl-D-mannosamine transport via PTS
   N-Acetyl-D-mannosamine [extracellular space] + Phosphoenolpyruvate [cytosol] → N-Acetyl-D-mannosamine 6-phosphate [cytosol] + Pyruvate [cytosol]
   Genes: c_000000000087_5930_7651__

3. N-acetylneuraminate proton symport
   N-Acetylneuraminate [extracellular space] + H+ [extracellular space] → N-Acetylneuraminate [cytosol] + H+ [cytosol]

4. Alanine-Sodium symporter
   L-Alanine [extracellular space] + Sodium [extracellular space] → L-Alanine [cytosol] + Sodium [cytosol]
   Genes: c_000000000005_414609_415988__ or c_000000000005_460605_462206__

5. L-asparagine transport in via sodium symport
   L-Asparagine [extracellular space] + Sodium [extracellular space] → L-Asparagine [cytosol] + Sodium [cytosol]
   Genes: c_000000000005_460605_462206__

6. Benzoate transport (diffusion)
   Benzoate [extracellular space] ⇌ Benzoate [cytosol]
   Genes: none (spontaneous)

7. CO2 transporter via diffusion
   CO2 [extracellular space] ⇌ CO2 [cytosol]
   Genes: none (spontaneous)

8. Deoxyribose transport via ABC system
   ATP [cytosol] + Deoxyribose [extracellular space] + H2O [cytosol] → ADP [cytosol] + Deoxyribose [cytosol] + H+ [cytosol] + Phosphate [cytosol]
   Genes: c_000000000003_251312_252490__ and c_000000000003_252487_254016__

9. D lactate transport via proton symport
   H+ [extracellular space] + D-Lactate [extracellular space] → H+ [cytosol] + D-Lactate [cytosol]
   Genes: c_000000000008_420697_422355__

10. Iron  II  transport
   Fe2+ [extracellular space] → Fe2+ [cytosol]
   Genes: c_000000000005_114704_115627__ or c_000000000008_71244_73604__

11. Fructose transport via PEP:Pyr PTS (f6p generating)
   D-Fructose [extracellular space] + Phosphoenolpyruvate [cytosol] → D-Fructose 6-phosphate [cytosol] + Pyruvate [cytosol]
   Genes: c_000000000008_377756_378214__

12. D-glucose transport in via proton symport
   D-Glucose [extracellular space] + H+ [extracellular space] → D-Glucose [cytosol] + H+ [cytosol]
   Genes: c_000000000003_239863_241509__

13. Glycolate transport via proton symport, reversible
   Glycolate [extracellular space] + H+ [extracellular space] → Glycolate [cytosol] + H+ [cytosol]
   Genes: c_000000000008_420697_422355__

14. Glycine transport via sodium symport
   Glycine [extracellular space] + Sodium [extracellular space] → Glycine [cytosol] + Sodium [cytosol]
   Genes: c_000000000005_414609_415988__ or c_000000000005_460605_462206__

15. Guanine transport
   Guanine [extracellular space] ⇌ Guanine [cytosol]
   Genes: c_000000000087_34439_36343__

16. H2O transport via diffusion
   H2O [extracellular space] ⇌ H2O [cytosol]
   Genes: c_000000000003_239863_241509__ (can also be spontaneous)

17. Potassium reversible transport  via proton symport
   H+ [extracellular space] + Potassium [extracellular space] → H+ [cytosol] + Potassium [cytosol]
   Genes: c_000000000003_344123_345637__ or c_000000000003_345674_346357__

18. Lactose transport via proton symport
   H+ [extracellular space] + Lactose [extracellular space] → H+ [cytosol] + Lactose [cytosol]

19. L lactate reversible transport via proton symport
   H+ [extracellular space] + L-Lactate [extracellular space] → H+ [cytosol] + L-Lactate [cytosol]
   Genes: c_000000000008_420697_422355__

20. Maltose transport in via proton symport
   H+ [extracellular space] + Maltose [extracellular space] → H+ [cytosol] + Maltose [cytosol]

21. Sodium transport (uniport)
   Sodium [extracellular space] → Sodium [cytosol]
   Genes: c_000000000003_239863_241509__ or c_000000000008_566546_567979__

22. Sodium proton antiporter  HNA is 11
   H+ [extracellular space] + Sodium [cytosol] → H+ [cytosol] + Sodium [extracellular space]
   Genes: c_000000000008_155248_156837__ or c_000000000087_119796_121322__ or c_000000000087_122117_124417__

23. Ammonia reversible transport
   Ammonium [extracellular space] ⇌ Ammonium [cytosol]
   Genes: c_000000000003_84735_86138__

24. Phosphate reversible transport via symport
   H+ [extracellular space] + Phosphate [extracellular space] → H+ [cytosol] + Phosphate [cytosol]
   Genes: c_000000000627_95166_96584__

25. Putrescine/ornithine antiporter
   Ornithine [cytosol] + Putrescine [extracellular space] ⇌ Ornithine [extracellular space] + Putrescine [cytosol]
   Genes: c_000000000502_44088_45410__

26. Spermidine transport in via proton antiport
   H+ [extracellular space] + Spermidine [cytosol] → H+ [cytosol] + Spermidine [extracellular space]
   Genes: c_000000000008_591859_593076__

27. Thymine reversible transport via facilated diffusion
   Thymine [extracellular space] ⇌ Thymine [cytosol]
   Genes: c_000000000087_34439_36343__

28. Uracil transport via facilated diffusion
   Uracil [extracellular space] ⇌ Uracil [cytosol]
   Genes: c_000000000087_34439_36343__

29. Urea transport via facilitate diffusion
   Urea [extracellular space] ⇌ Urea [cytosol]
   Genes: c_000000000003_239863_241509__ or c_000000000008_566546_567979__

Boundary reactions, extracellular space, both ways: Glycolaldehyde; Nicotinamide; Nitric oxide; Octadecenoate (n-C18:1); Protoheme; Pyridoxine.

Boundary reactions, cytosol, both ways: 4-Aminobutanal.

Genes: c_000000000087_5930_7651__, c_000000000005_414609_415988__, c_000000000005_460605_462206__, c_000000000003_251312_252490__, c_000000000003_252487_254016__, c_000000000008_420697_422355__, c_000000000005_114704_115627__, c_000000000008_71244_73604__, c_000000000008_377756_378214__, c_000000000003_239863_241509__, c_000000000087_34439_36343__, c_000000000003_344123_345637__, c_000000000003_345674_346357__, c_000000000008_566546_567979__, c_000000000008_155248_156837__, c_000000000087_119796_121322__, c_000000000087_122117_124417__, c_000000000003_84735_86138__, c_000000000627_95166_96584__, c_000000000502_44088_45410__, c_000000000008_591859_593076__